Cardiolipin Biosynthesis CL(14:0/20:1(11Z)/14:0/20:1(11Z)) (SMP0008456, PW009314)

Organism: Saccharomyces cerevisiae
Category: Metabolite Pathway / Metabolic

Summary
The biosynthesis of cardiolipin (CL) begins in the endoplasmic reticulum. Glycerone phosphate interacts with an NADPH resulting in the release of NADP and glycerol 3-phosphate. Glycerol 3-phosphate reacts with glycerol-3-phosphate O-acyltransferase resulting in the release of 1-acyl-sn-glycerol 3-phosphate (lysophosphatidic acid or LysoPA). The resulting compound reacts with an acyl-CoA via lysophosphatidate acyltransferase, resulting in the release of a phosphatidic acid (PA or 1,2-diacyl-sn-glycerol 3-phosphate). Phosphatidic acid is transported to the mitochondrial outer membrane. Once in, it gets transported into the mitochondrial inner membrane. The phosphatidic acid reacts with cytidine triphosphate through a phosphatidate cytidyltransferase resulting in the release of a CDP-diacylglycerol (CDP-DG). The resulting compound reacts with a glycerol 3-phosphate through a CDP-diacylglycerol-glycerol-3-phosphate 3-phosphatidyltransferase resulting in the release of cytidine monophosphate and phosphatidylglycerophosphate (PGP). PGP reacts with phosphatidylglycerophosphatase GEP4 resulting in the release of phosphatidylglycerol (PG). PG reacts with a CDP-DG through a cardiolipin synthase resulting in the release of CL and cytidine monophosphate. Cardiolipin remodelling begins with the removal of an acyl chain to form 1-monolysocardiolipin (1-MLCL) via the lipase Cld1p. This is followed by the enzyme Taz1p transferring an acyl chain from a phospholipid (e.g. phosphatidylcholine) to reform cardiolipin.

Reactions
1. Hydrogen Ion + Glycerone phosphate + NADPH => NADP + Glycerol 3-phosphate
2. (2E)-Hexadecenoyl-CoA + Glycerol 3-phosphate => Coenzyme A + 1-palmitoylglycerol 3-phosphate; catalysed by Glycerol-3-phosphate O-acyltransferase (GPT2, SCT1)
3. Palmityl-CoA + 1-palmitoylglycerol 3-phosphate => Coenzyme A + PA(14:0/20:1(11Z)); catalysed by oleoyl-CoA: lysophosphatidate acyltransferase (LOA1, ALE1, TGL4, SLC1, TGL5)
4. Transport: PA(14:0/20:1(11Z)) [Mitochondrial Outer Membrane] => PA(14:0/20:1(11Z)) [Inner Membrane]; transporter: Ups1/Mdm35p heterodimer (UPS1, MDM35)
5. Transport: PA(14:0/20:1(11Z)) [Endoplasmic Reticulum] => PA(14:0/20:1(11Z)) [Mitochondrial Outer Membrane]; transporter: ERMES COMPLEX (MMM1, MDM12, MDM10, MDM34)
6. Cytidine triphosphate + PA(14:0/20:1(11Z)) + Hydrogen Ion => CDP-DG(14:0/20:1(11Z)) + Pyrophosphate; catalysed by Phosphatidate cytidylyltransferase (CDS1, TAM41); EC 2.7.7.41
7. CDP-DG(14:0/20:1(11Z)) + Glycerol 3-phosphate => Cytidine monophosphate + Hydrogen Ion + PGP(14:0/20:1(11Z)); catalysed by CDP-diacylglycerol--glycerol-3-phosphate 3-phosphatidyltransferase (PGS1); EC 2.7.8.5
8. Water + PGP(14:0/20:1(11Z)) => Phosphate + PG(14:0/20:1(11Z)); catalysed by Phosphatidylglycerophosphatase GEP4, mitochondrial (GEP4); EC 3.1.3.27
9. CDP-DG(14:0/20:1(11Z)) + PG(14:0/20:1(11Z)) => Cytidine monophosphate + Hydrogen Ion + CL(14:0/20:1(11Z)/14:0/20:1(11Z)); catalysed by Cardiolipin synthase (CMP-forming) (CRD1); EC 2.7.8.41
10. CL(14:0/20:1(11Z)/14:0/20:1(11Z)) => CL(14:0/20:1(11Z)/14:0/20:1(11Z)) (the change is not specified)
11. CL(14:0/20:1(11Z)/14:0/20:1(11Z)) => 1-MLCL(0:0/16:0/16:0/16:0); catalysed by lipase Cldp1 (CENPK1137D_3078)
12. 1-MLCL(0:0/16:0/16:0/16:0) => 2-MLCL(16:0/16:0/16:0/0:0)
13. 2-MLCL(16:0/16:0/16:0/0:0) => 2-MLCL(16:0/16:0/16:0/0:0) (the change is not specified)
14. 2-MLCL(16:0/16:0/16:0/0:0) => CL(14:0/20:1(11Z)/14:0/20:1(11Z)); catalysed by transacylase Taz1p (CENPK1137D_1833)

Proteins
Glycerol-3-phosphate O-acyltransferase 2 (GPT2, P36148); Glycerol-3-phosphate O-acyltransferase 1 (SCT1, P32784); acyl-CoA:lyso-phospholipid acyltransferase (ALE1, Q08548); Probable 1-acyl-sn-glycerol-3-phosphate acyltransferase (SLC1, P33333); Lipase 4 (TGL4, P36165); Lysophosphatidic acid:oleoyl-CoA acyltransferase 1 (LOA1, Q06508); Lipase 5 (TGL5, Q12043); CDP-diacylglycerol--glycerol-3-phosphate 3-phosphatidyltransferase (PGS1, P25578); Phosphatidate cytidylyltransferase, mitochondrial (TAM41, P53230); Phosphatidylglycerophosphatase GEP4, mitochondrial (GEP4, P38812); Protein UPS1, mitochondrial (UPS1, Q05776); Mitochondrial distribution and morphology protein 34 (MDM34, P53083); Phosphatidate cytidylyltransferase (CDS1, P38221); Mitochondrial distribution and morphology protein 35 (MDM35, O60200); Maintenance of mitochondrial morphology protein 1 (MMM1, P41800); Mitochondrial distribution and morphology protein 10 (MDM10, P18409); Mitochondrial distribution and morphology protein 12 (MDM12, Q92328); Cardiolipin synthase (CMP-forming) (CRD1, Q07560); lipase Cldp1 (CENPK1137D_3078, N1P9W4); transacylase Taz1p (CENPK1137D_1833, N1NWI7)

Metabolites
(2E)-Hexadecenoyl-CoA; 1-MLCL(0:0/16:0/16:0/16:0); 1-palmitoylglycerol 3-phosphate; 2-MLCL(16:0/16:0/16:0/0:0); CDP-DG(14:0/20:1(11Z)); CL(14:0/20:1(11Z)/14:0/20:1(11Z)); Coenzyme A; Cytidine monophosphate; Cytidine triphosphate; Glycerol 3-phosphate; Glycerone phosphate; Hydrogen Ion; NADP; NADPH; PA(14:0/20:1(11Z)); PG(14:0/20:1(11Z)); PGP(14:0/20:1(11Z)); Palmityl-CoA; Phosphate; Pyrophosphate; Water

References
PMID 8196651, PMID 7961476, PMID 15210723, PMID 7476212, PMID 8789261, PMID 9169874, PMID 11544256, PMID 8196765, PMID 24374639, PMID 7608137, PMID 1332308, PMID 8972579, PMID 8203164